Glycolysis/gluconeogenesis in Bradyrhizobium japonicum USDA 6
Subsystem of AGORA 1.03 Bradyrhizobium japonicum USDA 6, a genome-scale metabolic model of Bradyrhizobium japonicum USDA 6. It holds 31 reactions and 53 genes.

1. alcohol dehydrogenase (ethanol), EC 1.1.1.1, 1.1.1.71
   ethanol + NAD+ ⇌ acetaldehyde + H+ + NADH  (cytosol)
   Genes: (g.23376.CDS.7766 or g.23376.CDS.4873 or g.23376.CDS.8734 or g.23376.CDS.6907 or g.23376.CDS.1432 or g.23376.CDS.7066 or g.23376.CDS.8633 or g.23376.CDS.5573) or (g.23376.CDS.8734 or g.23376.CDS.4873 or g.23376.CDS.7766 or g.23376.CDS.5573 or g.23376.CDS.8633 or g.23376.CDS.7066 or g.23376.CDS.6907 or g.23376.CDS.1432)

2. Aldehyde Dehydrogenase (Acetaldehyde, NAD), EC 1.2.1.3, 1.2.1.5
   acetaldehyde + H2O + NAD+ → acetate + 2 H+ + NADH  (cytosol)
   Genes: g.23376.CDS.4978 or g.23376.CDS.132 or g.23376.CDS.6109 or g.23376.CDS.4998 or g.23376.CDS.945 or g.23376.CDS.4074 or g.23376.CDS.5600 or g.23376.CDS.6178 or g.23376.CDS.8294 or g.23376.CDS.6704 or g.23376.CDS.7292

3. Acetyl Coenzyme A Synthetase, EC 6.2.1.1
   acetate + ATP + CoA → Acetyl-CoA + AMP + Diphosphate  (cytosol)
   Genes: g.23376.CDS.5098 or g.23376.CDS.1618 or g.23376.CDS.738 or g.23376.CDS.2333

4. pyruvate dehydrogenase (dihydrolipoamide) reversible, EC 2.3.1.12, 2.3.1.168
   S-Acetyldihydrolipoamide + CoA ⇌ Acetyl-CoA + dihydrolipoamide  (cytosol)
   Genes: g.23376.CDS.5442

5. pyruvate dehydrogenase (dihydrolipoamide dehydrogenase)
   dihydrolipoamide + NAD+ → H+ + lipoamide + NADH  (cytosol)
   Genes: g.23376.CDS.128 or g.23376.CDS.5447

6. pyruvate dehydrogenase (lipoamide), EC 1.2.4.1
   H+ + lipoamide + pyruvate → S-Acetyldihydrolipoamide + CO2  (cytosol)

7. aldehyde dehydrogenase D glyceraldehyde NAD
   D-Glyceraldehyde + H2O + NAD+ → D-glycerate + 2 H+ + NADH  (cytosol)
   Genes: g.23376.CDS.132 or g.23376.CDS.6109 or g.23376.CDS.4978 or g.23376.CDS.4074 or g.23376.CDS.4998 or g.23376.CDS.945 or g.23376.CDS.6704 or g.23376.CDS.7292 or g.23376.CDS.6178 or g.23376.CDS.5600 or g.23376.CDS.8294

8. Enolase, EC 4.2.1.11
   D-Glycerate 2-phosphate ⇌ H2O + Phosphoenolpyruvate  (cytosol)
   Genes: 1037409.3.peg.4956

9. Pyruvate Kinase, EC 2.7.1.40
   ADP + H+ + Phosphoenolpyruvate → ATP + pyruvate  (cytosol)
   Genes: g.23376.CDS.2568

10. L-Lactate Dehydrogenase, EC 1.1.1.27
   (S)-lactate + NAD+ ⇌ H+ + NADH + pyruvate  (cytosol)
   Genes: (g.23376.CDS.2509 or g.23376.CDS.1534) or (g.23376.CDS.1534 or g.23376.CDS.2509)

11. Pyruvate,phosphate dikinase., EC 2.7.9.1
   ATP + phosphate + pyruvate → AMP + H+ + Phosphoenolpyruvate + Diphosphate  (cytosol)
   Genes: g.23376.CDS.7895

12. aldose 1-epimerase (glucose), reversible
   beta D-glucose ⇌ D-glucose  (cytosol)
   Genes: g.23376.CDS.6028

13. Hexokinase (D-Glucose:ATP), EC 2.7.1.1, 2.7.1.2
   ATP + D-glucose → ADP + D-Glucose 6-phosphate + H+  (cytosol)
   Genes: 1037409.3.peg.5175

14. alpha-D-Glucose 6-phosphate ketol-isomerase, EC 5.1.3.15, 5.3.1.9
   D-Glucose 6-phosphate ⇌ beta-D-glucose 6-phosphate  (cytosol)
   Genes: g.23376.CDS.2115

15. beta-D-Glucose 6-phosphate ketol-isomerase, EC 5.3.1.9
   beta-D-glucose 6-phosphate ⇌ D-Fructose 6-phosphate  (cytosol)
   Genes: g.23376.CDS.2115

16. Phosphofructokinase, EC 2.7.1.11
   ATP + D-Fructose 6-phosphate → ADP + D-Fructose 1,6-bisphosphate + H+  (cytosol)
   Genes: 1037409.3.peg.6972

17. Fructose-Bisphosphate Aldolase, EC 4.1.2.13
   D-Fructose 1,6-bisphosphate ⇌ Dihydroxyacetone phosphate + Glyceraldehyde 3-phosphate  (cytosol)
   Genes: 1037409.3.peg.7281 or 1037409.3.peg.8266 or 1037409.3.peg.8267 or 1037409.3.peg.8268

18. Triose-Phosphate Isomerase, EC 5.3.1.1
   Dihydroxyacetone phosphate ⇌ Glyceraldehyde 3-phosphate  (cytosol)
   Genes: 1037409.3.peg.4936

19. Glyceraldehyde-3-Phosphate Dehydrogenase, EC 1.2.1.12, 1.2.1.59
   Glyceraldehyde 3-phosphate + NAD+ + phosphate ⇌ 3-Phospho-D-glyceroyl phosphate + H+ + NADH  (cytosol)
   Genes: 1037409.3.peg.8264

20. Acylphosphatase, EC 3.6.1.7
   3-Phospho-D-glyceroyl phosphate + H2O → 3-Phospho-D-glycerate + H+ + phosphate  (cytosol)
   Genes: g.23376.CDS.4634

21. Phosphoglycerate Kinase, EC 2.7.2.3
   3-Phospho-D-glycerate + ATP ⇌ 3-Phospho-D-glyceroyl phosphate + ADP  (cytosol)
   Genes: 1037409.3.peg.8265

22. Diphosphoglyceromutase, EC 5.4.2.4
   3-Phospho-D-glyceroyl phosphate ⇌ 2,3-bisphosphonato-D-glycerate(5-) + H+  (cytosol)
   Genes: g.23376.CDS.996

23. D-Glyceraldehyde-3-phosphate:NADP+ oxidoreductase(phosphorylating)
   Glyceraldehyde 3-phosphate + NADP+ + phosphate ⇌ 3-Phospho-D-glyceroyl phosphate + H+ + NADPH  (cytosol)
   Genes: 1037409.3.peg.8264

24. Phosphoglycerate Mutase, EC 5.4.2.1, 5.4.2.11, 5.4.2.12
   D-Glycerate 2-phosphate ⇌ 3-Phospho-D-glycerate  (cytosol)
   Genes: 1037409.3.peg.667

25. Fructose-Bisphosphatase, EC 3.1.3.11
   D-Fructose 1,6-bisphosphate + H2O → D-Fructose 6-phosphate + phosphate  (cytosol)
   Genes: 1037409.3.peg.5470 or 1037409.3.peg.7284

26. Glucose-6-Phosphate Isomerase, EC 5.3.1.9
   D-Glucose 6-phosphate ⇌ D-Fructose 6-phosphate  (cytosol)
   Genes: 1037409.3.peg.2685

27. Phosphoglucomutase, EC 5.4.2.2, 5.4.2.5, 5.4.2.8
   D-Glucose 1-phosphate ⇌ D-Glucose 6-phosphate  (cytosol)
   Genes: g.23376.CDS.7538

28. glucose-1-phosphate adenylyltransferase, EC 2.7.7.27
   ATP + D-Glucose 1-phosphate + H+ → ADP alpha-D-glucoside(2-) + Diphosphate  (cytosol)
   Genes: g.23376.CDS.3678 and unknown gene

29. ATPD-glucose 6-phosphotransferase
   ATP + beta D-glucose → ADP + beta-D-glucose 6-phosphate + H+  (cytosol)
   Genes: g.23376.CDS.5734

30. Phosphoenolpyruvate Carboxykinase (GTP)
   GTP + Oxaloacetate → CO2 + GDP + Phosphoenolpyruvate  (cytosol)
   Genes: g.23376.CDS.431

31. Phosphofructokinase, EC 2.7.1.11, 2.7.1.144, 2.7.1.56
   ATP + D-Tagatose 6-phosphate → ADP + H+ + D-Tagatose 1,6-biphosphate  (cytosol)
   Genes: g.23376.CDS.7049

Genes: g.23376.CDS.5098, g.23376.CDS.1618, g.23376.CDS.738, g.23376.CDS.2333, g.23376.CDS.4634, g.23376.CDS.7766, g.23376.CDS.4873, g.23376.CDS.8734, g.23376.CDS.6907, g.23376.CDS.1432, g.23376.CDS.7066, g.23376.CDS.8633, g.23376.CDS.5573, g.23376.CDS.4978, g.23376.CDS.132, g.23376.CDS.6109, g.23376.CDS.4998, g.23376.CDS.945, g.23376.CDS.4074, g.23376.CDS.5600, g.23376.CDS.6178, g.23376.CDS.8294, g.23376.CDS.6704, g.23376.CDS.7292, g.23376.CDS.996, 1037409.3.peg.4956, 1037409.3.peg.7281, 1037409.3.peg.8266, 1037409.3.peg.8267, 1037409.3.peg.8268, 1037409.3.peg.5470, 1037409.3.peg.7284, g.23376.CDS.2115, g.23376.CDS.6028, 1037409.3.peg.8264, g.23376.CDS.3678, 1037409.3.peg.5175, g.23376.CDS.5734, g.23376.CDS.2509, g.23376.CDS.1534, g.23376.CDS.5442, g.23376.CDS.128, g.23376.CDS.5447, g.23376.CDS.431, 1037409.3.peg.6972, g.23376.CDS.7049, 1037409.3.peg.2685, 1037409.3.peg.8265, 1037409.3.peg.667, g.23376.CDS.7538, g.23376.CDS.7895, g.23376.CDS.2568, 1037409.3.peg.4936